One subsystem of Path2Models BMID000000141037, a genome-scale metabolic model of Acidothermus cellulolyticus (strain ATCC 43068 / 11B): 18 reactions and 19 genes.
The model assigns no subsystems; reactions are grouped by the KEGG pathway of their KEGG reaction, so a group may be only a fragment of its pathway. Arrows are two-way because the pipeline did not curate directions.

1. chorismate:L-glutamine aminotransferase, EC 2.6.1.85
   chorismate(2-) + L-glutamine zwitterion ⇌ 4-amino-4-deoxychorismate(1-) + L-glutamate  (intracellular)
   Genes: Acel_0018 or MetaCyc_GIXW_1119_MONOMER or MetaCyc_GIXW_1377_MONOMER or MetaCyc_GIXW_1745_MONOMER or MetaCyc_GIXW_1869_MONOMER

2. 4-amino-4-deoxychorismate pyruvate-lyase, EC 4.1.3.38
   H(+) + pyruvate + 4-aminobenzoate ⇌ 4-amino-4-deoxychorismate(1-)  (intracellular)
   Genes: MetaCyc_GIXW_1358_MONOMER

3. Tetrahydrofolyl-[Glu](n):L-glutamate gamma-ligase (ADP-forming), EC 6.3.2.17
   Tetrahydrofolyl-[Glu](n) + ATP + L-glutamate ⇌ Tetrahydrofolyl-[Glu](n) + ADP + phosphate  (intracellular)
   Genes: Acel_0742

4. Tetrahydrofolate:L-glutamate gamma-ligase (ADP-forming), EC 6.3.2.17
   ATP + (6S)-5,6,7,8-tetrahydrofolate + L-glutamate ⇌ a tetrahydrofolate-glutamate + ADP + phosphate  (intracellular)
   Genes: Acel_0742

5. 7,8-dihydropteroate:L-glutamate ligase (ADP-forming), EC 6.3.2.12, 6.3.2.17
   H(+) + dihydrofolate(2-) + ADP + phosphate ⇌ ATP + L-glutamate + 7,8-dihydropteroate  (intracellular)
   Genes: Acel_0742 or MetaCyc_GIXW_758_MONOMER

6. 2-amino-4-hydroxy-6-hydroxymethyl-7,8-dihydropteridine-diphosphate:4-aminobenzoate 2-amino-4-hydroxydihydropteridine-6-methenyltransferase, EC 2.5.1.15
   2-Amino-4-hydroxy-6-hydroxymethyl-7,8-dihydropteridine diphosphate + 4-aminobenzoate ⇌ diphosphate(3-) + 7,8-dihydropteroate  (intracellular)
   Genes: Acel_0207 or Acel_1839 or MetaCyc_GIXW_215_MONOMER or MetaCyc_GIXW_1880_MONOMER

7. 2-amino-4-hydroxy-6-hydroxymethyl-7,8-dihydropteridine:4-aminobenzoate 2-amino-4-hydroxydihydropteridine-6-methenyltransferase, EC 2.5.1.15
   H2O + 7,8-dihydropteroate ⇌ 4-aminobenzoate + 2-amino-6-(hydroxymethyl)-7,8-dihydropteridin-4-ol  (intracellular)
   Genes: Acel_0207 or Acel_1839

8. ATP:2-amino-4-hydroxy-6-hydroxymethyl-7,8-dihydropteridine 6'-pyrophosphotransferase, EC 2.7.6.3
   H(+) + 2-Amino-4-hydroxy-6-hydroxymethyl-7,8-dihydropteridine diphosphate + AMP ⇌ ATP + 2-amino-6-(hydroxymethyl)-7,8-dihydropteridin-4-ol  (intracellular)
   Genes: Acel_0208 or MetaCyc_GIXW_216_MONOMER

9. 2-amino-4-hydroxy-6-(D-erythro-1,2,3-trihydroxypropyl)-7,8-dihydropteridine glycolaldehyde-lyase, EC 4.1.2.25
   7,8-dihydroneopterin ⇌ glycolaldehyde + 2-amino-6-(hydroxymethyl)-7,8-dihydropteridin-4-ol  (intracellular)
   Genes: Acel_0208 or MetaCyc_GIXW_216_MONOMER

10. GTP 8,9-lyase (cyclic pyranopterin monophosphate-forming), EC 4.1.99.18
   H2O + GTP ⇌ diphosphate(3-) + cyclic pyranopterin monophosphate hydrate  (intracellular)
   Genes: Acel_0168 or Acel_1648

11. R09395
   cyclic pyranopterin monophosphate hydrate + 2 a sulfur acceptor ⇌ Molybdopterin  (intracellular)
   Genes: Acel_0472

12. R04638, EC 3.6.1.-, 3.6.1.n4
   H2O + 7,8-dihydroneopterin 3'-triphosphate(4-) ⇌ H(+) + diphosphate(3-) + 7,8-dihydroneopterin 3'-phosphate(2-)  (intracellular)

13. R04621, EC 3.6.1.-
   phosphate + 7,8-dihydroneopterin ⇌ 7,8-dihydroneopterin 3'-phosphate(2-) + H2O  (intracellular)

14. 2-Amino-4-hydroxy-6-(erythro-1,2,3-trihydroxypropyl) dihydropteridine triphosphate hydrolase, EC 3.5.4.16
   H(+) + H2O + 7,8-dihydroneopterin 3'-triphosphate(4-) ⇌ 2,5-Diamino-6-(5'-triphosphoryl-3',4'-trihydroxy-2'-oxopentyl)- amino-4-oxopyrimidine  (intracellular)
   Genes: Acel_0205 or Acel_1665

15. 2,5-Diaminopyrimidine nucleoside triphosphate mutase, EC 3.5.4.16
   H(+) + triaminopyrimidine triphosphate ⇌ 2,5-Diamino-6-(5'-triphosphoryl-3',4'-trihydroxy-2'-oxopentyl)- amino-4-oxopyrimidine  (intracellular)
   Genes: Acel_0205 or Acel_1665

16. GTP 8,9-hydrolase, EC 3.5.4.16
   H(+) + H2O + GTP ⇌ Formamidopyrimidine nucleoside triphosphate  (intracellular)
   Genes: Acel_0205 or Acel_1665

17. formamidopyrimidine nucleoside triphosphate amidohydrolase, EC 3.5.4.16
   H2O + Formamidopyrimidine nucleoside triphosphate ⇌ 2 H(+) + formate + triaminopyrimidine triphosphate  (intracellular)
   Genes: Acel_0205 or Acel_1665

18. 5,6,7,8-tetrahydrofolate:NADP+ oxidoreductase, EC 1.5.1.3
   H(+) + dihydrofolate(2-) + NADPH ⇌ NADP(+) + (6S)-5,6,7,8-tetrahydrofolate  (intracellular)

Genes: Acel_0018, MetaCyc_GIXW_1119_MONOMER, MetaCyc_GIXW_1377_MONOMER, MetaCyc_GIXW_1745_MONOMER, MetaCyc_GIXW_1869_MONOMER, Acel_0742, MetaCyc_GIXW_758_MONOMER, Acel_0207, Acel_1839, MetaCyc_GIXW_215_MONOMER, MetaCyc_GIXW_1880_MONOMER, Acel_0208, MetaCyc_GIXW_216_MONOMER, Acel_0205, Acel_1665, Acel_0168, Acel_1648, Acel_0472, MetaCyc_GIXW_1358_MONOMER

Subsystem: Folate biosynthesis